Murein Biosynthesis in Bartonella bacilliformis Ver097
Subsystem of EMBL GEMs Bartonella bacilliformis Ver097, a genome-scale metabolic model of Bartonella bacilliformis Ver097. It holds 5 reactions and 4 genes.
The model file names no subsystems; reactions are grouped by the subsystem or pathway that their identifiers have in BiGG, VMH, KEGG or MetaCyc, so a group may be only a fragment of its pathway.

1. Murein polymerizing transglycosylase
   2 Undecaprenyl-diphospho-N-acetylmuramoyl-(N-acetylglucosamine)-L-ala-D-glu-meso-2,6-diaminopimeloyl-D-ala-D-ala [cytosol] => 2 H+ [cytosol] + 2 Undecaprenyl diphosphate [cytosol] + Two linked disacharide pentapeptide murein units (uncrosslinked, middle of chain) [periplasm]
   Genes: WP_041849619.1 or WP_041849727.1

2. Murein D,D-carboxypeptidase (murein5p5p) (periplasm), EC 3.4.16.4
   H2O + Two linked disacharide pentapeptide murein units (uncrosslinked, middle of chain) => D-Alanine + Two linked disacharide pentapeptide and tetrapeptide murein units (uncrosslinked, middle of chain)  (periplasm)
   Genes: WP_041849044.1 or WP_041849428.1

3. Murein D,D-carboxypeptidase (murein5p4p) (periplasm), EC 3.4.16.4
   H2O + Two linked disacharide pentapeptide and tetrapeptide murein units (uncrosslinked, middle of chain) => D-Alanine + Two linked disacharide tetrapeptide murein units (uncrosslinked, middle of chain)  (periplasm)
   Genes: WP_041849044.1 or WP_041849428.1

4. Murein L,D-carboxypeptidase (murein4p4p) (periplasm), EC 3.4.17.13
   H2O + Two linked disacharide tetrapeptide murein units (uncrosslinked, middle of chain) => D-Alanine + Two linked disacharide tetrapeptide and tripeptide murein units (uncrosslinked, middle of chain)  (periplasm)

5. Murein L,D-carboxypeptidase (murein4p3p) (periplasm), EC 3.4.17.13
   H2O + Two linked disacharide tetrapeptide and tripeptide murein units (uncrosslinked, middle of chain) => D-Alanine + Two linked disacharide tripeptide murein units (uncrosslinked, middle of chain)  (periplasm)

Genes: WP_041849044.1, WP_041849428.1, WP_041849619.1, WP_041849727.1